# Cardiolipin Biosynthesis CL(8:0/14:0/i-19:0/23:0) (SMP0230472)

Organism: Homo sapiens
Category: Metabolite Pathway / Metabolic

## Summary
Cardiolipin (CL) is an important component of the inner mitochondrial membrane where it constitutes about 20% of the total lipid composition. It is essential for the optimal function of numerous enzymes that are involved in mitochondrial energy metabolism (Wikipedia). Cardiolipin biosynthesis occurs mainly in the mitochondria, but there also exists an alternative synthesis route for CDP-diacylglycerol that takes place in the endoplasmic reticulum. This second route may supplement this pathway. All membrane-localized enzymes are coloured dark green in the image. First, dihydroxyacetone phosphate (or glycerone phosphate) from glycolysis is used by the cytosolic enzyme glycerol-3-phosphate dehydrogenase [NAD(+)] to synthesize sn-glycerol 3-phosphate. Second, the mitochondrial outer membrane enzyme glycerol-3-phosphate acyltransferase esterifies an acyl-group to the sn-1 position of sn-glycerol 3-phosphate to form 1-acyl-sn-glycerol 3-phosphate (lysophosphatidic acid or LPA). Third, the enzyme 1-acyl-sn-glycerol-3-phosphate acyltransferase converts LPA into phosphatidic acid (PA or 1,2-diacyl-sn-glycerol 3-phosphate) by esterifying an acyl-group to the sn-2 position of the glycerol backbone. PA is then transferred to the inner mitochondrial membrane to continue cardiolipin synthesis. Fourth, magnesium-dependent phosphatidate cytidylyltransferase catalyzes the conversion of PA into CDP-diacylglycerol. Fifth, CDP-diacylglycerol--glycerol-3-phosphate 3-phosphatidyltransferase synthesizes phosphatidylglycerophosphate (PGP). Sixth, phosphatidylglycerophosphatase and protein-tyrosine phosphatase dephosphorylates PGP to form phosphatidylglycerol (PG). Last, cardiolipin synthase catalyzes the synthesis of cardiolipin by transferring a phosphatidyl group from a second CDP-diacylglycerol to PG. It requires a divalent metal cation cofactor.

## References
PMID 16678169, PMID 21173190, PMID 22409430, PMID 18238778, PMID 24549054, PMID 7772607, PMID 14702039, PMID 17974005